One subsystem of SRR9205716.asm1 (Gibbons-Lab/2021_microbiome_course_data), a genome-scale metabolic model of an organism or community that the file does not name: 5 reactions.
The model file names no subsystems; reactions are grouped by the subsystem or pathway that their identifiers have in BiGG, VMH, KEGG or MetaCyc, so a group may be only a fragment of its pathway.

1. Dehydroshikimate dehydratase, EC 4.2.1.118
   3-Dehydroshikimate => 3,4-Dihydroxybenzoate + H2O  (cytosol)

2. Protocatechuate 3 4 dioxygenase, EC 1.13.11.3
   3,4-Dihydroxybenzoate + O2 => Cis,cis-Butadiene-1,2,4-tricarboxylate + 2 H+  (cytosol)

3. 3 carboxy cis cis muconate cycloisomerase, EC 5.5.1.2
   Cis,cis-Butadiene-1,2,4-tricarboxylate + H+ => 4-Carboxymuconolactone  (cytosol)

4. 3-oxoadipate enol-lactone hydrolase, EC 3.1.1.24
   5-Oxo-4,5-dihydrofuran-2-acetate + H2O => 3-Oxoadipate + H+  (cytosol)

5. 3-oxoadipate CoA-transferase, EC 2.8.3.6
   3-Oxoadipate + Succinyl-CoA => 3-Oxoadipyl-CoA + Succinate  (cytosol)

Subsystem: Aromatic Compounds Degradation, B Ketoadipate pathway